Pathway: Carbon metabolism - Gluconobacter oxydans DSM 3504
KEGG pathway goy01200
Organism: Gluconobacter oxydans DSM 3504 (Prokaryotes > Bacteria > Alphaproteobacteria > Gluconobacter)
Derived from the reference map by orthology, which does not show that the pathway is active here.
Class: Pathway map

Carbon metabolism is the most basic aspect of life. This map presents an overall view of central carbon metabolism, where the number of carbons is shown for each compound denoted by a circle, excluding a cofactor (CoA, CoM, THF, or THMPT) that is replaced by an asterisk. The map contains carbon utilization pathways of glycolysis (map00010), pentose phosphate pathway (map00030), and citrate cycle (map00020), and six known carbon fixation pathways (map00710 and map00720) as well as some pathways of methane metabolism (map00680). The six carbon fixation pathways are: (1) reductive pentose phosphate cycle (Calvin cycle) in plants and cyanobacteria that perform oxygenic photosynthesis, (2) reductive citrate cycle in photosynthetic green sulfur bacteria and some chemolithoautotrophs, (3) 3-hydroxypropionate bi-cycle in photosynthetic green nonsulfur bacteria, two variants of 4-hydroxybutyrate pathways in Crenarchaeota called (4) hydroxypropionate-hydroxybutyrate cycle and (5) dicarboxylate-hydroxybutyrate cycle, and (6) reductive acetyl-CoA pathway in methanogenic bacteria.

Pentose phosphate pathway (Pentose phosphate cycle) (module M00004, complete in this genome)
(1) beta-D-Glucose 6-phosphate => D-Glucono-1,5-lactone 6-phosphate. beta-D-Glucose 6-phosphate + NADP+ <=> D-Glucono-1,5-lactone 6-phosphate + NADPH + H+ (R02736, EC 1.1.1.363, 1.1.1.49). Catalysed by glucose-6-phosphate 1-dehydrogenase: zwf (GLS_c01700). Alternatively: beta-D-Glucose 6-phosphate + NAD+ <=> D-Glucono-1,5-lactone 6-phosphate + NADH + H+ (R10907, EC 1.1.1.363). Catalysed by glucose-6-phosphate 1-dehydrogenase: zwf.
(2) D-Glucono-1,5-lactone 6-phosphate => 6-Phospho-D-gluconate. D-Glucono-1,5-lactone 6-phosphate + H2O <=> 6-Phospho-D-gluconate (R02035, EC 3.1.1.31). Catalysed by 6-phosphogluconolactonase: pgl (GLS_c18240); 6-phosphogluconolactonase: GLS_c00410.
(3) 6-Phospho-D-gluconate => D-Ribulose 5-phosphate. 6-Phospho-D-gluconate + NADP+ <=> D-Ribulose 5-phosphate + CO2 + NADPH + H+ (R01528, EC 1.1.1.44). Catalysed by 6-phosphogluconate dehydrogenase: yqeC (GLS_c18220). Alternatively: 6-Phospho-D-gluconate + NAD+ <=> D-Ribulose 5-phosphate + CO2 + NADH + H+ (R10221, EC 1.1.1.343). Catalysed by 6-phosphogluconate dehydrogenase: yqeC.
(4) D-Ribulose 5-phosphate <=> D-Xylulose 5-phosphate (R01529, EC 5.1.3.1). Catalysed by ribulose-phosphate 3-epimerase: cbbE (GLS_c14840).
(5) From the product of step 3: D-Ribulose 5-phosphate <=> D-Ribose 5-phosphate. D-Ribose 5-phosphate <=> D-Ribulose 5-phosphate (R01056, EC 5.3.1.6). Catalysed by ribose 5-phosphate isomerase A: rpiA (GLS_c18250).
(6) D-Ribose 5-phosphate + D-Xylulose 5-phosphate <=> Sedoheptulose 7-phosphate + D-Glyceraldehyde 3-phosphate. Sedoheptulose 7-phosphate + D-Glyceraldehyde 3-phosphate <=> D-Ribose 5-phosphate + D-Xylulose 5-phosphate (R01641, EC 2.2.1.1). Catalysed by transketolase: tkt (GLS_c18200).
(7) Sedoheptulose 7-phosphate + D-Glyceraldehyde 3-phosphate <=> D-Erythrose 4-phosphate + D-Fructose 6-phosphate (R08575, EC 2.2.1.2). Catalysed by transaldolase / glucose-6-phosphate isomerase: tal (GLS_c18210).
(8) D-Erythrose 4-phosphate + D-Xylulose 5-phosphate <=> D-Fructose 6-phosphate + D-Glyceraldehyde 3-phosphate. D-Fructose 6-phosphate + D-Glyceraldehyde 3-phosphate <=> D-Erythrose 4-phosphate + D-Xylulose 5-phosphate (R01067, EC 2.2.1.1). Catalysed by transketolase: tkt.
(9) D-Fructose 6-phosphate <=> alpha-D-Glucose 6-phosphate. alpha-D-Glucose 6-phosphate <=> D-Fructose 6-phosphate (R13199, EC 5.3.1.9). Catalysed by transaldolase / glucose-6-phosphate isomerase: tal.
(10) alpha-D-Glucose 6-phosphate <=> beta-D-Glucose 6-phosphate (R02739, EC 5.3.1.9). Catalysed by transaldolase / glucose-6-phosphate isomerase: tal.

Glycolysis, core module involving three-carbon compounds (module M00002, complete in this genome)
(1) Glycerone phosphate <=> D-Glyceraldehyde 3-phosphate. D-Glyceraldehyde 3-phosphate <=> Glycerone phosphate (R01015, EC 5.3.1.1). Catalysed by triosephosphate isomerase (TIM): tpiA3 (GLS_c24270).
(2) D-Glyceraldehyde 3-phosphate <=> 3-Phospho-D-glyceroyl phosphate. D-Glyceraldehyde 3-phosphate + Orthophosphate + NAD+ <=> 3-Phospho-D-glyceroyl phosphate + NADH + H+ (R01061, EC 1.2.1.12). Catalysed by glyceraldehyde 3-phosphate dehydrogenase (phosphorylating): gapB1 (GLS_c06050), gapB2 (GLS_c22800).
(3) 3-Phospho-D-glyceroyl phosphate <=> 3-Phospho-D-glycerate. ATP + 3-Phospho-D-glycerate <=> ADP + 3-Phospho-D-glyceroyl phosphate (R01512, EC 2.7.2.3). Catalysed by phosphoglycerate kinase: pgk (GLS_c06040).
(4) 3-Phospho-D-glycerate <=> 2-Phospho-D-glycerate. 2-Phospho-D-glycerate <=> 3-Phospho-D-glycerate (R01518, EC 5.4.2.12). Catalysed by 2,3-bisphosphoglycerate-independent phosphoglycerate mutase: gpmI (GLS_c03520).
(5) 2-Phospho-D-glycerate <=> Phosphoenolpyruvate. 2-Phospho-D-glycerate <=> Phosphoenolpyruvate + H2O (R00658, EC 4.2.1.11). Catalysed by enolase 1/2/3: eno (GLS_c24230).
(6) Phosphoenolpyruvate => Pyruvate. ATP + Pyruvate <=> ADP + Phosphoenolpyruvate (R00200, EC 2.7.1.40). Catalysed by pyruvate kinase: pyk (GLS_c23930).

Entner-Doudoroff pathway, glucose-6P => glyceraldehyde-3P + pyruvate (module M00008, complete in this genome)
(1) beta-D-Glucose 6-phosphate => D-Glucono-1,5-lactone 6-phosphate. Reaction R02736 (zwf), as in step 1 of module M00004.
(2) D-Glucono-1,5-lactone 6-phosphate => 6-Phospho-D-gluconate. Reaction R02035 (pgl, GLS_c00410), as in step 2 of module M00004.
(3) 6-Phospho-D-gluconate => 2-Dehydro-3-deoxy-6-phospho-D-gluconate. 6-Phospho-D-gluconate <=> 2-Dehydro-3-deoxy-6-phospho-D-gluconate + H2O (R02036, EC 4.2.1.12). Catalysed by phosphogluconate dehydratase: GLS_c04490.
(4) 2-Dehydro-3-deoxy-6-phospho-D-gluconate <=> D-Glyceraldehyde 3-phosphate + Pyruvate (R05605, EC 4.1.2.14). Catalysed by 2-dehydro-3-deoxyphosphogluconate aldolase / (4S)-4-hydroxy-2-oxoglutarate aldolase: GLS_c04480.

Glycine cleavage system (module M00621, complete in this genome)
(1) Glycine + Lipoylprotein <=> [Protein]-S8-aminomethyldihydrolipoyllysine + CO2 (R03425, EC 1.4.4.2). Catalysed by glycine cleavage system P protein (glycine dehydrogenase): gcvP (GLS_c11660).
(2) [Protein]-S8-aminomethyldihydrolipoyllysine + Tetrahydrofolate <=> Dihydrolipoylprotein + 5,10-Methylenetetrahydrofolate + Ammonia (R04125, EC 2.1.2.10). Catalysed by glycine cleavage system T protein (aminomethyltransferase): gcvT (GLS_c11640).
(3) Dihydrolipoylprotein => Lipoylprotein. Dihydrolipoylprotein + NAD+ <=> Lipoylprotein + NADH + H+ (R03815, EC 1.8.1.4). Catalysed by dihydrolipoyl dehydrogenase: lpd (GLS_c24360).
(4) From the substrate of step 2: Glycine + Tetrahydrofolate => Ammonia + 5,10-Methylenetetrahydrofolate. Glycine + Tetrahydrofolate + NAD+ <=> 5,10-Methylenetetrahydrofolate + Ammonia + CO2 + NADH + H+ (R01221, EC 1.4.1.27). Catalysed by glycine cleavage system P protein (glycine dehydrogenase): gcvP; dihydrolipoyl dehydrogenase: lpd; glycine cleavage system T protein (aminomethyltransferase): gcvT; glycine cleavage system H protein: GLS_c11650.

Serine biosynthesis, glycerate-3P => serine (module M00020, complete in this genome)
(1) 3-Phospho-D-glycerate => 3-Phosphonooxypyruvate. 3-Phospho-D-glycerate + NAD+ <=> 3-Phosphonooxypyruvate + NADH + H+ (R01513, EC 1.1.1.95). Catalysed by D-3-phosphoglycerate dehydrogenase / 2-oxoglutarate reductase: serA (GLS_c00680).
(2) 3-Phosphonooxypyruvate => O-Phospho-L-serine. O-Phospho-L-serine + 2-Oxoglutarate <=> 3-Phosphonooxypyruvate + L-Glutamate (R04173, EC 2.6.1.52). Catalysed by phosphoserine aminotransferase: serC (GLS_c15620).
(3) O-Phospho-L-serine => L-Serine. O-Phospho-L-serine + H2O <=> L-Serine + Orthophosphate (R00582, EC 3.1.3.3). Catalysed by phosphoserine phosphatase: serB (GLS_c11540).

Citrate cycle, first carbon oxidation, oxaloacetate => 2-oxoglutarate (module M00010, complete in this genome)
(1) Oxaloacetate + Acetyl-CoA <=> Citrate. Citrate + CoA <=> Acetyl-CoA + H2O + Oxaloacetate (R00351, EC 2.3.3.1). Catalysed by citrate synthase: aarA (GLS_c21120).
(2) Citrate => Isocitrate. Citrate <=> cis-Aconitate + H2O (R01325, EC 4.2.1.3). Catalysed by aconitate hydratase: acn (GLS_c14690). Then: Isocitrate <=> cis-Aconitate + H2O (R01900, EC 4.2.1.3). Catalysed by aconitate hydratase: acn. Alternatively: Citrate <=> Isocitrate (R01324, EC 4.2.1.3). Catalysed by aconitate hydratase: acn.
(3) Isocitrate <=> 2-Oxoglutarate. Isocitrate + NAD+ <=> 2-Oxoglutarate + CO2 + NADH + H+ (R00709, EC 1.1.1.41). Catalysed by isocitrate dehydrogenase (NAD+): GLS_c14700.

Cysteine biosynthesis, serine => cysteine (module M00021, complete in this genome)
(1) L-Serine => O-Acetyl-L-serine. L-Serine + Acetyl-CoA <=> O-Acetyl-L-serine + CoA (R00586, EC 2.3.1.30). Catalysed by serine O-acetyltransferase: cysE (GLS_c08340).
(2) O-Acetyl-L-serine + Hydrogen sulfide => L-Cysteine. O-Acetyl-L-serine + Hydrogen sulfide <=> L-Cysteine + Acetate (R00897, EC 2.5.1.47). Catalysed by cysteine synthase: cysK (GLS_c07490), cysB (GLS_c17230).

Reductive pentose phosphate cycle (Calvin cycle) (module M00165, partly present)
(1) CO2 + D-Ribulose 1,5-bisphosphate => 3-Phospho-D-glycerate. Reaction R00024. No gene is listed for this step.
(2) 3-Phospho-D-glycerate <=> 3-Phospho-D-glyceroyl phosphate. Reaction R01512 (pgk), as in step 3 of module M00002.
(3) 3-Phospho-D-glyceroyl phosphate <=> D-Glyceraldehyde 3-phosphate. Reaction R01061 (gapB1, gapB2), as in step 2 of module M00002.
(4) D-Glyceraldehyde 3-phosphate <=> Glycerone phosphate. Reaction R01015 (tpiA3), as in step 1 of module M00002.
(5) D-Glyceraldehyde 3-phosphate + Glycerone phosphate <=> D-Fructose 1,6-bisphosphate. D-Fructose 1,6-bisphosphate <=> Glycerone phosphate + D-Glyceraldehyde 3-phosphate (R01068, EC 4.1.2.13). Catalysed by fructose-bisphosphate aldolase, class I: fda (GLS_c16680); fructose-bisphosphate aldolase, class II: fba (GLS_c08650).
(6) D-Fructose 1,6-bisphosphate => D-Fructose 6-phosphate. D-Fructose 1,6-bisphosphate + H2O <=> D-Fructose 6-phosphate + Orthophosphate (R00762, EC 3.1.3.11). Catalysed by fructose-1,6-bisphosphatase II / sedoheptulose-1,7-bisphosphatase: GLS_c16450.
(7) D-Fructose 6-phosphate + D-Glyceraldehyde 3-phosphate <=> D-Erythrose 4-phosphate + D-Xylulose 5-phosphate. Reaction R01067 (tkt), as in step 8 of module M00004.
(8) D-Erythrose 4-phosphate + Glycerone phosphate => Sedoheptulose 1,7-bisphosphate. Sedoheptulose 1,7-bisphosphate <=> Glycerone phosphate + D-Erythrose 4-phosphate (R01829, EC 4.1.2.13). Catalysed by fructose-bisphosphate aldolase, class I: fda; fructose-bisphosphate aldolase, class II: fba.
(9) From the product of step 7: D-Erythrose 4-phosphate + D-Fructose 6-phosphate <=> Sedoheptulose 7-phosphate + D-Glyceraldehyde 3-phosphate. Reaction R08575 (tal), as in step 7 of module M00004.
(10) From the product of step 8: Sedoheptulose 1,7-bisphosphate => Sedoheptulose 7-phosphate. Sedoheptulose 1,7-bisphosphate + H2O <=> Sedoheptulose 7-phosphate + Orthophosphate (R01845, EC 3.1.3.11, 3.1.3.37). Catalysed by fructose-1,6-bisphosphatase II / sedoheptulose-1,7-bisphosphatase: GLS_c16450.
(11) Sedoheptulose 7-phosphate + D-Glyceraldehyde 3-phosphate <=> D-Ribose 5-phosphate + D-Xylulose 5-phosphate. Reaction R01641 (tkt), as in step 6 of module M00004.
(12) D-Ribose 5-phosphate <=> D-Ribulose 5-phosphate. Reaction R01056 (rpiA), as in step 5 of module M00004.
(13) From the product of step 11: D-Xylulose 5-phosphate <=> D-Ribulose 5-phosphate. Reaction R01529 (cbbE), as in step 4 of module M00004.
(14) D-Ribulose 5-phosphate => D-Ribulose 1,5-bisphosphate. Reaction R01523. No gene is listed for this step.

Further reactions
Acetyl-CoA => Malonyl-CoA. ATP + Acetyl-CoA + HCO3- <=> ADP + Orthophosphate + Malonyl-CoA (R00742, EC 6.4.1.2). Catalysed by acetyl-CoA carboxylase, biotin carboxylase subunit: accC (GLS_c04520); acetyl-CoA carboxylase carboxyl transferase subunit alpha: accA (GLS_c19110); acetyl-CoA carboxylase carboxyl transferase subunit beta: accD (GLS_c12910); acetyl-CoA carboxylase biotin carboxyl carrier protein: GLS_c04530.
Propenoyl-CoA => Propanoyl-CoA. Propanoyl-CoA + NADP+ <=> Propenoyl-CoA + NADPH + H+ (R00919, EC 1.3.1.84). Catalysed by acryloyl-coenzyme A reductase: adhT (GLS_c14560).
Fumarate <=> (S)-Malate. (S)-Malate <=> Fumarate + H2O (R01082, EC 4.2.1.2). Catalysed by fumarate hydratase, class II: fumC (GLS_c17610).
Phosphoenolpyruvate => Oxaloacetate. Orthophosphate + Oxaloacetate <=> H2O + Phosphoenolpyruvate + CO2 (R00345, EC 4.1.1.31). Catalysed by phosphoenolpyruvate carboxylase: GLS_c01060.
alpha-D-Glucose => alpha-D-Glucose 6-phosphate. ATP + alpha-D-Glucose <=> ADP + alpha-D-Glucose 6-phosphate (R01786, EC 2.7.1.2). Catalysed by glucokinase: glk (GLS_c25190); glucokinase: GLS_c12730.
Hydrogen peroxide => Oxygen. 2 Hydrogen peroxide <=> Oxygen + 2 H2O (R00009, EC 1.11.1.6). Catalysed by catalase: katE (GLS_c12070).
Glycine => L-Serine. 5,10-Methylenetetrahydrofolate + Glycine + H2O <=> Tetrahydrofolate + L-Serine (R00945, EC 2.1.2.1). Catalysed by glycine hydroxymethyltransferase: glyA (GLS_c24530).
D-Glycerate => 2-Phospho-D-glycerate. D-Glycerate + ATP <=> 2-Phospho-D-glycerate + ADP (R08572, EC 2.7.1.165). Catalysed by glycerate 2-kinase: ttuD (GLS_c22710).
Acetate => Acetyl-CoA. ATP + Acetate + CoA <=> AMP + Diphosphate + Acetyl-CoA (R00235, EC 6.2.1.1). Catalysed by acetyl-CoA synthetase: acsA (GLS_c04320).
10-Formyltetrahydrofolate => 5,10-Methenyltetrahydrofolate. 5,10-Methenyltetrahydrofolate + H2O <=> 10-Formyltetrahydrofolate + H+ (R01655, EC 3.5.4.9). Catalysed by methylenetetrahydrofolate dehydrogenase (NADP+) / methenyltetrahydrofolate cyclohydrolase: folD (GLS_c08760).
5,10-Methenyltetrahydrofolate => 5,10-Methylenetetrahydrofolate. 5,10-Methylenetetrahydrofolate + NADP+ <=> 5,10-Methenyltetrahydrofolate + NADPH (R01220, EC 1.5.1.5). Catalysed by methylenetetrahydrofolate dehydrogenase (NADP+) / methenyltetrahydrofolate cyclohydrolase: folD.
5,10-Methylenetetrahydrofolate => 5-Methyltetrahydrofolate. 5-Methyltetrahydrofolate + NAD+ <=> 5,10-Methylenetetrahydrofolate + NADH + H+ (R07168, EC 1.5.1.54). Catalysed by methylenetetrahydrofolate reductase (NADH): metF (GLS_c23580).
D-Ribose 5-phosphate <=> 5-Phospho-alpha-D-ribose 1-diphosphate. ATP + D-Ribose 5-phosphate <=> AMP + 5-Phospho-alpha-D-ribose 1-diphosphate (R01049, EC 2.7.6.1). Catalysed by ribose-phosphate pyrophosphokinase: prs (GLS_c10430).
(S)-Malate => Oxaloacetate. (S)-Malate + Quinone <=> Oxaloacetate + Hydroquinone (R00361, EC 1.1.5.4). Catalysed by malate dehydrogenase (quinone): mqo (GLS_c21810).
(Z)-But-2-ene-1,2,3-tricarboxylate <=> (2S,3R)-3-Hydroxybutane-1,2,3-tricarboxylate. (2S,3R)-3-Hydroxybutane-1,2,3-tricarboxylate <=> (Z)-But-2-ene-1,2,3-tricarboxylate + H2O (R04425, EC 4.2.1.99). Catalysed by aconitate hydratase A / 2-methylisocitrate dehydratase: acn.
Pyruvate => Acetyl-CoA. Pyruvate + CoA + NAD+ <=> Acetyl-CoA + CO2 + NADH + H+ (R00209, EC 1.2.1.104). Catalysed by pyruvate dehydrogenase E1 component subunit alpha: pdhA (GLS_c24330); pyruvate dehydrogenase E1 component subunit beta: pdhB (GLS_c24340); dihydrolipoyl dehydrogenase: lpd; pyruvate dehydrogenase E2 component (dihydrolipoyllysine-residue acetyltransferase): pdhC (GLS_c24350).
2-Oxoglutarate => Succinyl-CoA. 2-Oxoglutarate + CoA + NAD+ <=> Succinyl-CoA + CO2 + NADH + H+ (R08549, EC 1.2.1.105). Catalysed by 2-oxoglutarate dehydrogenase E1 component: sucA (GLS_c09660); dihydrolipoyl dehydrogenase: lpd; 2-oxoglutarate dehydrogenase E2 component (dihydrolipoamide succinyltransferase): sucB (GLS_c11420).
alpha-D-Glucose 6-phosphate <=> beta-D-Fructose 6-phosphate (R02740, EC 5.3.1.9). Catalysed by transaldolase / glucose-6-phosphate isomerase: tal.
L-Serine => Ammonia + Pyruvate. L-Serine <=> Pyruvate + Ammonia (R00220, EC 4.3.1.17, 4.3.1.19). Catalysed by L-serine dehydratase: sdaA (GLS_c08780); threonine dehydratase: tdcB (GLS_c03470).
D-Gluconic acid => 6-Phospho-D-gluconate. ATP + D-Gluconic acid <=> ADP + 6-Phospho-D-gluconate (R01737, EC 2.7.1.12). Catalysed by gluconokinase: GLS_c18260.
Formaldehyde => Formate. S-Formylglutathione + H2O <=> Formate + Glutathione (R00527, EC 3.1.2.12). Catalysed by S-formylglutathione hydrolase: GLS_c21310.
Formaldehyde => Formate. S-(Hydroxymethyl)glutathione + NAD+ <=> S-Formylglutathione + NADH + H+ (R06983, EC 1.1.1.284). Catalysed by S-(hydroxymethyl)glutathione dehydrogenase / alcohol dehydrogenase: adhI (GLS_c21300).
Links beta-D-Glucose and D-Glucono-1,5-lactone. beta-D-Glucose + NAD+ <=> D-Glucono-1,5-lactone + NADH + H+ (R01520, EC 1.1.1.47). Catalysed by glucose 1-dehydrogenase: gdh (GLS_c21270).
D-Glucono-1,5-lactone => D-Gluconic acid. D-Glucono-1,5-lactone + H2O <=> D-Gluconic acid (R01519, EC 3.1.1.17). Catalysed by gluconolactonase: GLS_c15060, GLS_c15110.
Links beta-D-Glucose and D-Glucono-1,5-lactone. beta-D-Glucose + NADP+ <=> D-Glucono-1,5-lactone + NADPH + H+ (R01521, EC 1.1.1.47). Catalysed by glucose 1-dehydrogenase: gdh.

Modules complete in this genome
Serine biosynthesis, glycerate-3P => serine (M00020)
Cysteine biosynthesis, serine => cysteine (M00021)
Citrate cycle, first carbon oxidation, oxaloacetate => 2-oxoglutarate (M00010)
Glycolysis, core module involving three-carbon compounds (M00002)
Pentose phosphate pathway (Pentose phosphate cycle) (M00004)
PRPP biosynthesis, ribose-5P => PRPP (M00005)
Pentose phosphate pathway, oxidative phase, glucose-6P => ribulose-5P (M00006)
Pentose phosphate pathway, non-oxidative phase, fructose-6P => ribose-5P (M00007)
Entner-Doudoroff pathway, glucose-6P => glyceraldehyde-3P + pyruvate (M00008)
Glycine cleavage system (M00621)
Pyruvate oxidation, pyruvate => acetyl-CoA (M00307)
